Sulfur cycle - Actinia tenebrosa (Australian red waratah sea anemone)
KEGG pathway aten01320
Organism: Actinia tenebrosa (Australian red waratah sea anemone) (Eukaryotes > Animals > other Eumetazoa > Cnidarians)
Genes are placed on KEGG's reference pathway by orthology. The organism may not use every step.
Class: Pathway map

Reactions:
- Sulfate => Adenylyl sulfate. ATP + Sulfate <=> Diphosphate + Adenylyl sulfate (R00529, EC 2.7.7.4). Catalysed by 3'-phosphoadenosine 5'-phosphosulfate synthase: 116301877.
- Adenylyl sulfate => 3'-Phosphoadenylyl sulfate. ATP + Adenylyl sulfate <=> ADP + 3'-Phosphoadenylyl sulfate (R00509, EC 2.7.1.25). Catalysed by 3'-phosphoadenosine 5'-phosphosulfate synthase: 116301877.
- Hydrogen sulfide => L-Cysteine. O-Acetyl-L-serine + Hydrogen sulfide <=> L-Cysteine + Acetate (R00897, EC 2.5.1.47). Catalysed by cysteine synthase: 116306710.
